Carbon metabolism - Neobacillus mesonae
KEGG pathway nmk01200
Organism: Neobacillus mesonae (Prokaryotes > Bacteria > Bacilli > Neobacillus)
Projected from a reference pathway through KEGG orthologs, so not all of it need apply to this organism.
Class: Pathway map

Carbon metabolism is the most basic aspect of life. This map presents an overall view of central carbon metabolism, where the number of carbons is shown for each compound denoted by a circle, excluding a cofactor (CoA, CoM, THF, or THMPT) that is replaced by an asterisk. The map contains carbon utilization pathways of glycolysis (map00010), pentose phosphate pathway (map00030), and citrate cycle (map00020), and six known carbon fixation pathways (map00710 and map00720) as well as some pathways of methane metabolism (map00680). The six carbon fixation pathways are: (1) reductive pentose phosphate cycle (Calvin cycle) in plants and cyanobacteria that perform oxygenic photosynthesis, (2) reductive citrate cycle in photosynthetic green sulfur bacteria and some chemolithoautotrophs, (3) 3-hydroxypropionate bi-cycle in photosynthetic green nonsulfur bacteria, two variants of 4-hydroxybutyrate pathways in Crenarchaeota called (4) hydroxypropionate-hydroxybutyrate cycle and (5) dicarboxylate-hydroxybutyrate cycle, and (6) reductive acetyl-CoA pathway in methanogenic bacteria.

[Pentose phosphate pathway (Pentose phosphate cycle) (module M00004, complete in this genome)]
1) beta-D-Glucose 6-phosphate => D-Glucono-1,5-lactone 6-phosphate. beta-D-Glucose 6-phosphate + NADP+ <=> D-Glucono-1,5-lactone 6-phosphate + NADPH + H+ (R02736, EC 1.1.1.363, 1.1.1.49). Catalysed by glucose-6-phosphate 1-dehydrogenase: CHR53_10825, CHR53_19335. Alternatively: beta-D-Glucose 6-phosphate + NAD+ <=> D-Glucono-1,5-lactone 6-phosphate + NADH + H+ (R10907, EC 1.1.1.363). Catalysed by glucose-6-phosphate 1-dehydrogenase: CHR53_10825, CHR53_19335.
2) D-Glucono-1,5-lactone 6-phosphate => 6-Phospho-D-gluconate. D-Glucono-1,5-lactone 6-phosphate + H2O <=> 6-Phospho-D-gluconate (R02035, EC 3.1.1.31). Catalysed by 6-phosphogluconolactonase: CHR53_22285.
3) 6-Phospho-D-gluconate => D-Ribulose 5-phosphate. 6-Phospho-D-gluconate + NADP+ <=> D-Ribulose 5-phosphate + CO2 + NADPH + H+ (R01528, EC 1.1.1.44). Catalysed by 6-phosphogluconate dehydrogenase: CHR53_07465, CHR53_10835, CHR53_22535. Alternatively: 6-Phospho-D-gluconate + NAD+ <=> D-Ribulose 5-phosphate + CO2 + NADH + H+ (R10221, EC 1.1.1.343). Catalysed by 6-phosphogluconate dehydrogenase: CHR53_07465, CHR53_10835, CHR53_22535.
4) D-Ribulose 5-phosphate <=> D-Xylulose 5-phosphate (R01529, EC 5.1.3.1). Catalysed by ribulose-phosphate 3-epimerase: CHR53_09475.
5) From the product of step 3: D-Ribulose 5-phosphate <=> D-Ribose 5-phosphate. D-Ribose 5-phosphate <=> D-Ribulose 5-phosphate (R01056, EC 5.3.1.6). Catalysed by ribose 5-phosphate isomerase A: CHR53_04565; ribose 5-phosphate isomerase B: rpiB (CHR53_27095).
6) D-Ribose 5-phosphate + D-Xylulose 5-phosphate <=> Sedoheptulose 7-phosphate + D-Glyceraldehyde 3-phosphate. Sedoheptulose 7-phosphate + D-Glyceraldehyde 3-phosphate <=> D-Ribose 5-phosphate + D-Xylulose 5-phosphate (R01641, EC 2.2.1.1). Catalysed by transketolase: tkt (CHR53_10440).
7) Sedoheptulose 7-phosphate + D-Glyceraldehyde 3-phosphate <=> D-Erythrose 4-phosphate + D-Fructose 6-phosphate (R08575, EC 2.2.1.2). Catalysed by transaldolase: CHR53_22275, fsa (CHR53_27170).
8) D-Erythrose 4-phosphate + D-Xylulose 5-phosphate <=> D-Fructose 6-phosphate + D-Glyceraldehyde 3-phosphate. D-Fructose 6-phosphate + D-Glyceraldehyde 3-phosphate <=> D-Erythrose 4-phosphate + D-Xylulose 5-phosphate (R01067, EC 2.2.1.1). Catalysed by transketolase: tkt.
9) D-Fructose 6-phosphate <=> alpha-D-Glucose 6-phosphate. alpha-D-Glucose 6-phosphate <=> D-Fructose 6-phosphate (R13199, EC 5.3.1.9). Catalysed by glucose-6-phosphate isomerase: CHR53_10830, CHR53_22490.
10) alpha-D-Glucose 6-phosphate <=> beta-D-Glucose 6-phosphate (R02739, EC 5.3.1.9). Catalysed by glucose-6-phosphate isomerase: CHR53_10830, CHR53_22490.

[Glycolysis (Embden-Meyerhof pathway), glucose => pyruvate (module M00001, complete in this genome)]
1) alpha-D-Glucose => alpha-D-Glucose 6-phosphate. ATP + alpha-D-Glucose <=> ADP + alpha-D-Glucose 6-phosphate (R01786, EC 2.7.1.2). Catalysed by glucokinase: CHR53_19805, CHR53_24040, CHR53_26065.
2) alpha-D-Glucose 6-phosphate <=> D-Fructose 6-phosphate. Reaction R13199 (CHR53_10830, CHR53_22490), as in step 9 of module M00004.
3) D-Fructose 6-phosphate => D-Fructose 1,6-bisphosphate. ATP + D-Fructose 6-phosphate <=> ADP + D-Fructose 1,6-bisphosphate (R00756, EC 2.7.1.11). Catalysed by 6-phosphofructokinase 1: pfkA (CHR53_21250).
4) D-Fructose 1,6-bisphosphate <=> Glycerone phosphate + D-Glyceraldehyde 3-phosphate (R01068, EC 4.1.2.13). Catalysed by fructose-bisphosphate aldolase, class II: fba (CHR53_27175).
5) Glycerone phosphate <=> D-Glyceraldehyde 3-phosphate. D-Glyceraldehyde 3-phosphate <=> Glycerone phosphate (R01015, EC 5.3.1.1). Catalysed by triosephosphate isomerase (TIM): CHR53_23110.
6) D-Glyceraldehyde 3-phosphate <=> 3-Phospho-D-glyceroyl phosphate. D-Glyceraldehyde 3-phosphate + Orthophosphate + NAD+ <=> 3-Phospho-D-glyceroyl phosphate + NADH + H+ (R01061, EC 1.2.1.12, 1.2.1.59). Catalysed by glyceraldehyde 3-phosphate dehydrogenase (phosphorylating): gap (CHR53_23120); glyceraldehyde-3-phosphate dehydrogenase (NAD(P)+) (phosphorylating): CHR53_21185. Alternatively: D-Glyceraldehyde 3-phosphate + Orthophosphate + NADP+ <=> 3-Phospho-D-glyceroyl phosphate + NADPH + H+ (R01063, EC 1.2.1.59). Catalysed by glyceraldehyde-3-phosphate dehydrogenase (NAD(P)+) (phosphorylating): CHR53_21185.
7) 3-Phospho-D-glyceroyl phosphate <=> 3-Phospho-D-glycerate. ATP + 3-Phospho-D-glycerate <=> ADP + 3-Phospho-D-glyceroyl phosphate (R01512, EC 2.7.2.3). Catalysed by phosphoglycerate kinase: pgk (CHR53_23115).
8) 3-Phospho-D-glycerate <=> 2-Phospho-D-glycerate. 2-Phospho-D-glycerate <=> 3-Phospho-D-glycerate (R01518, EC 5.4.2.11, 5.4.2.12). Catalysed by 2,3-bisphosphoglycerate-dependent phosphoglycerate mutase: CHR53_01350, CHR53_03175, CHR53_17085; 2,3-bisphosphoglycerate-independent phosphoglycerate mutase: CHR53_23105.
9) 2-Phospho-D-glycerate <=> Phosphoenolpyruvate. 2-Phospho-D-glycerate <=> Phosphoenolpyruvate + H2O (R00658, EC 4.2.1.11). Catalysed by enolase 1/2/3: CHR53_23100.
10) Phosphoenolpyruvate => Pyruvate. ATP + Pyruvate <=> ADP + Phosphoenolpyruvate (R00200, EC 2.7.1.40). Catalysed by pyruvate kinase: pyk (CHR53_21245).

[Citrate cycle (TCA cycle, Krebs cycle) (module M00009, complete in this genome)]
1) Acetyl-CoA + Oxaloacetate <=> Citrate. Citrate + CoA <=> Acetyl-CoA + H2O + Oxaloacetate (R00351, EC 2.3.3.1, 2.3.3.5). Catalysed by citrate synthase: CHR53_21235.
2) Citrate => Isocitrate. Citrate <=> cis-Aconitate + H2O (R01325, EC 4.2.1.3). Catalysed by aconitate hydratase: acnA (CHR53_12790). Then: Isocitrate <=> cis-Aconitate + H2O (R01900, EC 4.2.1.3). Catalysed by aconitate hydratase: acnA. Alternatively: Citrate <=> Isocitrate (R01324, EC 4.2.1.3). Catalysed by aconitate hydratase: acnA.
3) Isocitrate => 2-Oxoglutarate. Isocitrate + NADP+ <=> Oxalosuccinate + NADPH + H+ (R01899, EC 1.1.1.42). Catalysed by isocitrate dehydrogenase: CHR53_21230. Then: Oxalosuccinate <=> 2-Oxoglutarate + CO2 (R00268, EC 1.1.1.42). Catalysed by isocitrate dehydrogenase: CHR53_21230. Alternatively: Isocitrate + NADP+ <=> 2-Oxoglutarate + CO2 + NADPH + H+ (R00267, EC 1.1.1.42). Catalysed by isocitrate dehydrogenase: CHR53_21230.
4) 2-Oxoglutarate + Enzyme N6-(lipoyl)lysine => [Dihydrolipoyllysine-residue succinyltransferase] S-succinyldihydrolipoyllysine. 2-Oxoglutarate + Thiamin diphosphate <=> 3-Carboxy-1-hydroxypropyl-ThPP + CO2 (R00621, EC 1.2.4.2). Catalysed by 2-oxoglutarate dehydrogenase E1 component: CHR53_18005. Then: 3-Carboxy-1-hydroxypropyl-ThPP + Enzyme N6-(lipoyl)lysine <=> [Dihydrolipoyllysine-residue succinyltransferase] S-succinyldihydrolipoyllysine + Thiamin diphosphate (R03316, EC 1.2.4.2). Catalysed by 2-oxoglutarate dehydrogenase E1 component: CHR53_18005. Alternatively: 2-Oxoglutarate + Enzyme N6-(lipoyl)lysine <=> [Dihydrolipoyllysine-residue succinyltransferase] S-succinyldihydrolipoyllysine + CO2 (R01700, EC 1.2.4.2). Catalysed by 2-oxoglutarate dehydrogenase E1 component: CHR53_18005.
5) [Dihydrolipoyllysine-residue succinyltransferase] S-succinyldihydrolipoyllysine => Succinyl-CoA + Enzyme N6-(dihydrolipoyl)lysine. Succinyl-CoA + Enzyme N6-(dihydrolipoyl)lysine <=> CoA + [Dihydrolipoyllysine-residue succinyltransferase] S-succinyldihydrolipoyllysine (R02570, EC 2.3.1.61). Catalysed by 2-oxoglutarate dehydrogenase E2 component (dihydrolipoamide succinyltransferase): CHR53_18000.
6) Enzyme N6-(dihydrolipoyl)lysine => Enzyme N6-(lipoyl)lysine. Enzyme N6-(dihydrolipoyl)lysine + NAD+ <=> Enzyme N6-(lipoyl)lysine + NADH + H+ (R07618, EC 1.8.1.4). Catalysed by dihydrolipoyl dehydrogenase: lpdA (CHR53_08905), lpdA (CHR53_13925), lpdA (CHR53_16485), lpdA (CHR53_19420).
- Alternative to steps 4-5: 2-Oxoglutarate <=> Succinyl-CoA. 2 Reduced ferredoxin + Succinyl-CoA + CO2 + 2 H+ <=> 2 Oxidized ferredoxin + 2-Oxoglutarate + CoA (R01197, EC 1.2.7.11, 1.2.7.3). Catalysed by 2-oxoglutarate/2-oxoacid ferredoxin oxidoreductase subunit alpha: CHR53_09920; 2-oxoglutarate/2-oxoacid ferredoxin oxidoreductase subunit beta: CHR53_09925.
7) Succinyl-CoA <=> Succinate. ATP + Succinate + CoA <=> ADP + Orthophosphate + Succinyl-CoA (R00405, EC 6.2.1.5). Catalysed by succinyl-CoA synthetase alpha subunit: CHR53_09620, CHR53_14030; succinyl-CoA synthetase beta subunit: CHR53_09615, CHR53_14035. Alternatively: Succinyl-CoA + Acetate <=> Acetyl-CoA + Succinate (R10343, EC 2.8.3.18). Catalysed by succinyl-CoA:acetate CoA-transferase: CHR53_03170.
8) Succinate <=> Fumarate. Quinone + Succinate <=> Hydroquinone + Fumarate (R02164, EC 1.3.5.1). Catalysed by succinate dehydrogenase flavoprotein subunit: CHR53_20985; succinate dehydrogenase iron-sulfur subunit: CHR53_20980; succinate dehydrogenase cytochrome b subunit: CHR53_20990.
9) Fumarate <=> (S)-Malate. (S)-Malate <=> Fumarate + H2O (R01082, EC 4.2.1.2). Catalysed by fumarate hydratase, class I: CHR53_06200; fumarate hydratase, class II: fumC (CHR53_07745).
10) (S)-Malate => Oxaloacetate. (S)-Malate + NAD+ <=> Oxaloacetate + NADH + H+ (R00342, EC 1.1.1.37). Catalysed by malate dehydrogenase: mdh (CHR53_16725), mdh (CHR53_16845), mdh (CHR53_21225). Alternatively: (S)-Malate + Quinone <=> Oxaloacetate + Hydroquinone (R00361, EC 1.1.5.4). Catalysed by malate dehydrogenase (quinone): CHR53_27790.

[Formaldehyde assimilation, ribulose monophosphate pathway (module M00345, complete in this genome)]
1) D-Ribulose 5-phosphate + Formaldehyde <=> D-arabino-Hex-3-ulose 6-phosphate (R05338, EC 4.1.2.43). Catalysed by 3-hexulose-6-phosphate synthase: hxlA (CHR53_10820).
2) D-arabino-Hex-3-ulose 6-phosphate <=> D-Fructose 6-phosphate (R05339, EC 5.3.1.27). Catalysed by 6-phospho-3-hexuloisomerase: hxlB (CHR53_10815).
3) D-Fructose 6-phosphate => D-Fructose 1,6-bisphosphate. Reaction R00756 (pfkA), as in step 3 of module M00001.
4) D-Fructose 1,6-bisphosphate <=> D-Glyceraldehyde 3-phosphate. Reaction R01068 (fba), as in step 4 of module M00001.

[Glyoxylate cycle (module M00012, complete in this genome)]
1) Acetyl-CoA + Oxaloacetate <=> Citrate. Reaction R00351 (CHR53_21235), as in step 1 of module M00009.
2) Citrate => cis-Aconitate. Reaction R01325 (acnA), as in step 2 of module M00009.
3) cis-Aconitate => Isocitrate. Reaction R01900 (acnA), as in step 2 of module M00009.
4) Isocitrate => Glyoxylate. Isocitrate <=> Succinate + Glyoxylate (R00479, EC 4.1.3.1). Catalysed by isocitrate/methylisocitrate lyase: CHR53_02540.
5) Acetyl-CoA + Glyoxylate <=> (S)-Malate. (S)-Malate + CoA <=> Acetyl-CoA + H2O + Glyoxylate (R00472, EC 2.3.3.9). Catalysed by malate synthase: CHR53_02535.
6) (S)-Malate <=> Oxaloacetate. Reaction R00342 (mdh), as in step 10 of module M00009.

[Glycine cleavage system (module M00621, complete in this genome)]
1) Glycine + Lipoylprotein <=> [Protein]-S8-aminomethyldihydrolipoyllysine + CO2 (R03425, EC 1.4.4.2). Catalysed by glycine cleavage system P protein (glycine dehydrogenase) subunit 1: CHR53_03675, CHR53_03735, CHR53_19715; glycine cleavage system P protein (glycine dehydrogenase) subunit 2: CHR53_03680, CHR53_03730, CHR53_19710.
2) [Protein]-S8-aminomethyldihydrolipoyllysine + Tetrahydrofolate <=> Dihydrolipoylprotein + 5,10-Methylenetetrahydrofolate + Ammonia (R04125, EC 2.1.2.10). Catalysed by glycine cleavage system T protein (aminomethyltransferase): gcvT (CHR53_19720).
3) Dihydrolipoylprotein => Lipoylprotein. Dihydrolipoylprotein + NAD+ <=> Lipoylprotein + NADH + H+ (R03815, EC 1.8.1.4). Catalysed by dihydrolipoyl dehydrogenase: lpdA.
4) From the substrate of step 2: Glycine + Tetrahydrofolate => Ammonia + 5,10-Methylenetetrahydrofolate. Glycine + Tetrahydrofolate + NAD+ <=> 5,10-Methylenetetrahydrofolate + Ammonia + CO2 + NADH + H+ (R01221, EC 1.4.1.27). Catalysed by glycine cleavage system P protein (glycine dehydrogenase) subunit 1: CHR53_03675, CHR53_03735, CHR53_19715; glycine cleavage system P protein (glycine dehydrogenase) subunit 2: CHR53_03680, CHR53_03730, CHR53_19710; dihydrolipoyl dehydrogenase: lpdA; glycine cleavage system T protein (aminomethyltransferase): gcvT; glycine cleavage system H protein: gcvH (CHR53_22795).

[Serine biosynthesis, glycerate-3P => serine (module M00020, complete in this genome)]
1) 3-Phospho-D-glycerate => 3-Phosphonooxypyruvate. 3-Phospho-D-glycerate + NAD+ <=> 3-Phosphonooxypyruvate + NADH + H+ (R01513, EC 1.1.1.95). Catalysed by D-3-phosphoglycerate dehydrogenase / 2-oxoglutarate reductase: CHR53_10850, CHR53_12315, CHR53_13330, CHR53_13350, CHR53_22110, CHR53_27670.
2) 3-Phosphonooxypyruvate => O-Phospho-L-serine. O-Phospho-L-serine + 2-Oxoglutarate <=> 3-Phosphonooxypyruvate + L-Glutamate (R04173, EC 2.6.1.52). Catalysed by phosphoserine aminotransferase: CHR53_22090.
3) O-Phospho-L-serine => L-Serine. O-Phospho-L-serine + H2O <=> L-Serine + Orthophosphate (R00582, EC 3.1.3.3). Catalysed by phosphoserine phosphatase: CHR53_16945.

[Cysteine biosynthesis, serine => cysteine (module M00021, complete in this genome)]
1) L-Serine => O-Acetyl-L-serine. L-Serine + Acetyl-CoA <=> O-Acetyl-L-serine + CoA (R00586, EC 2.3.1.30). Catalysed by serine O-acetyltransferase: cysE (CHR53_00575).
2) O-Acetyl-L-serine + Hydrogen sulfide => L-Cysteine. O-Acetyl-L-serine + Hydrogen sulfide <=> L-Cysteine + Acetate (R00897, EC 2.5.1.47). Catalysed by cysteine synthase: cysK (CHR53_00410), cysK (CHR53_13160).

[Phosphate acetyltransferase-acetate kinase pathway, acetyl-CoA => acetate (module M00579, complete in this genome)]
1) Acetyl-CoA <=> Acetyl phosphate. Acetyl-CoA + Orthophosphate <=> CoA + Acetyl phosphate (R00230, EC 2.3.1.8). Catalysed by phosphate acetyltransferase: pta (CHR53_27315); putative phosphotransacetylase: CHR53_16745, CHR53_16865.
2) Acetyl phosphate <=> Acetate. ATP + Acetate <=> ADP + Acetyl phosphate (R00315, EC 2.7.2.1). Catalysed by acetate kinase: CHR53_21350.

[Reductive pentose phosphate cycle (Calvin cycle) (module M00165, partly present)]
1) CO2 + D-Ribulose 1,5-bisphosphate => 3-Phospho-D-glycerate. Reaction R00024. No gene is listed for this step.
2) 3-Phospho-D-glycerate <=> 3-Phospho-D-glyceroyl phosphate. Reaction R01512 (pgk), as in step 7 of module M00001.
3) 3-Phospho-D-glyceroyl phosphate <=> D-Glyceraldehyde 3-phosphate. Reaction R01061 (gap, CHR53_21185), as in step 6 of module M00001. Alternatively: Reaction R01063 (CHR53_21185), as in step 6 of module M00001.
4) D-Glyceraldehyde 3-phosphate <=> Glycerone phosphate. Reaction R01015 (CHR53_23110), as in step 5 of module M00001.
5) D-Glyceraldehyde 3-phosphate + Glycerone phosphate <=> D-Fructose 1,6-bisphosphate. Reaction R01068 (fba), as in step 4 of module M00001.
6) D-Fructose 1,6-bisphosphate => D-Fructose 6-phosphate. D-Fructose 1,6-bisphosphate + H2O <=> D-Fructose 6-phosphate + Orthophosphate (R00762, EC 3.1.3.11). Catalysed by fructose-1,6-bisphosphatase II: glpX (CHR53_27160).
7) D-Fructose 6-phosphate + D-Glyceraldehyde 3-phosphate <=> D-Erythrose 4-phosphate + D-Xylulose 5-phosphate. Reaction R01067 (tkt), as in step 8 of module M00004.
8) D-Erythrose 4-phosphate + Glycerone phosphate => Sedoheptulose 1,7-bisphosphate. Sedoheptulose 1,7-bisphosphate <=> Glycerone phosphate + D-Erythrose 4-phosphate (R01829, EC 4.1.2.13). Catalysed by fructose-bisphosphate aldolase, class II: fba.
9) From the product of step 7: D-Erythrose 4-phosphate + D-Fructose 6-phosphate <=> Sedoheptulose 7-phosphate + D-Glyceraldehyde 3-phosphate. Reaction R08575 (CHR53_22275, fsa), as in step 7 of module M00004.
10) From the product of step 8: Sedoheptulose 1,7-bisphosphate => Sedoheptulose 7-phosphate. Reaction R01845. No gene is listed for this step.
11) Sedoheptulose 7-phosphate + D-Glyceraldehyde 3-phosphate <=> D-Ribose 5-phosphate + D-Xylulose 5-phosphate. Reaction R01641 (tkt), as in step 6 of module M00004.
12) D-Ribose 5-phosphate <=> D-Ribulose 5-phosphate. Reaction R01056 (CHR53_04565, rpiB), as in step 5 of module M00004.
13) From the product of step 11: D-Xylulose 5-phosphate <=> D-Ribulose 5-phosphate. Reaction R01529 (CHR53_09475), as in step 4 of module M00004.
14) D-Ribulose 5-phosphate => D-Ribulose 1,5-bisphosphate. Reaction R01523. No gene is listed for this step.

[Reductive citrate cycle (Arnon-Buchanan cycle) (module M00173, partly present)]
1) Acetyl-CoA <=> Pyruvate. 2 Reduced ferredoxin + Acetyl-CoA + CO2 + 2 H+ <=> 2 Oxidized ferredoxin + Pyruvate + CoA (R01196, EC 1.2.7.1, 1.2.7.11). Catalysed by pyruvate ferredoxin oxidoreductase alpha subunit: CHR53_08635; pyruvate ferredoxin oxidoreductase gamma subunit: CHR53_08630; 2-oxoglutarate/2-oxoacid ferredoxin oxidoreductase subunit alpha: CHR53_09920; 2-oxoglutarate/2-oxoacid ferredoxin oxidoreductase subunit beta: CHR53_09925.
2) Pyruvate => Phosphoenolpyruvate. ATP + Pyruvate + Orthophosphate <=> AMP + Phosphoenolpyruvate + Diphosphate (R00206, EC 2.7.9.1). Catalysed by pyruvate, orthophosphate dikinase: CHR53_17360.
3) Phosphoenolpyruvate => Oxaloacetate. Reaction R00345. No gene is listed for this step.
- Alternative to steps 2-3: Pyruvate => Oxaloacetate. ATP + Pyruvate + HCO3- <=> ADP + Orthophosphate + Oxaloacetate (R00344, EC 6.4.1.1). Catalysed by pyruvate carboxylase: pyc (CHR53_09020).
4) Oxaloacetate <=> (S)-Malate. Reaction R00342 (mdh), as in step 10 of module M00009.
5) (S)-Malate <=> Fumarate. Reaction R01082 (CHR53_06200, fumC), as in step 9 of module M00009.
6) Fumarate <=> Succinate. Reaction R02164 (CHR53_20985, CHR53_20980, CHR53_20990), as in step 8 of module M00009.
7) Succinate <=> Succinyl-CoA. Reaction R00405 (CHR53_09620, CHR53_14030, CHR53_09615, CHR53_14035), as in step 7 of module M00009.
8) Succinyl-CoA <=> 2-Oxoglutarate. Reaction R01197 (CHR53_09920, CHR53_09925), as in the alternative to steps 4-5 of module M00009.
9) 2-Oxoglutarate <=> Isocitrate. Reaction R00267 (CHR53_21230), as in step 3 of module M00009.
10) Isocitrate => cis-Aconitate. Reaction R01900 (acnA), as in step 2 of module M00009.
11) cis-Aconitate => Citrate. Reaction R01325 (acnA), as in step 2 of module M00009.
12) Citrate => (3S)-Citryl-CoA. Reaction R01322. No gene is listed for this step.
13) (3S)-Citryl-CoA => Oxaloacetate + Acetyl-CoA. Reaction R00354. No gene is listed for this step.

[Propanoyl-CoA metabolism, propanoyl-CoA => succinyl-CoA (module M00741, partly present)]
1) Propanoyl-CoA => (S)-Methylmalonyl-CoA. ATP + Propanoyl-CoA + HCO3- <=> ADP + Orthophosphate + (S)-Methylmalonyl-CoA (R01859, EC 6.4.1.3). Catalysed by propionyl-CoA carboxylase beta subunit: CHR53_19350.
2) (S)-Methylmalonyl-CoA => (R)-Methylmalonyl-CoA. (R)-Methylmalonyl-CoA <=> (S)-Methylmalonyl-CoA (R02765, EC 5.1.99.1). Catalysed by methylmalonyl-CoA/ethylmalonyl-CoA epimerase: mce (CHR53_19355).
3) (R)-Methylmalonyl-CoA <=> Succinyl-CoA (R00833, EC 5.4.99.2). Catalysed by methylmalonyl-CoA mutase: CHR53_19395, CHR53_19400.

[Further reactions]
- Acetyl-CoA => Malonyl-CoA. ATP + Acetyl-CoA + HCO3- <=> ADP + Orthophosphate + Malonyl-CoA (R00742, EC 6.4.1.2). Catalysed by acetyl-CoA carboxylase, biotin carboxylase subunit: CHR53_09160, accC (CHR53_19515); acetyl-CoA carboxylase carboxyl transferase subunit alpha: accA (CHR53_21255); acetyl-CoA carboxylase carboxyl transferase subunit beta: CHR53_21260; acetyl-CoA carboxylase biotin carboxyl carrier protein: CHR53_09165, CHR53_17195, accB (CHR53_19520).
- Crotonoyl-CoA <=> (S)-3-Hydroxybutanoyl-CoA. (S)-3-Hydroxybutanoyl-CoA <=> Crotonoyl-CoA + H2O (R03026, EC 4.2.1.150). Catalysed by short-chain-enoyl-CoA hydratase: CHR53_07965, CHR53_20285.
- (S)-3-Hydroxybutanoyl-CoA <=> Acetoacetyl-CoA. (S)-3-Hydroxybutanoyl-CoA + NAD+ <=> Acetoacetyl-CoA + NADH + H+ (R01975, EC 1.1.1.35). Catalysed by 3-hydroxyacyl-CoA dehydrogenase: CHR53_22815.
- Acetoacetyl-CoA <=> Acetyl-CoA. 2 Acetyl-CoA <=> CoA + Acetoacetyl-CoA (R00238, EC 2.3.1.9). Catalysed by acetyl-CoA C-acetyltransferase: CHR53_19260, CHR53_24525, CHR53_26330, CHR53_27225.
- (R)-3-Hydroxybutanoyl-CoA <=> Crotonoyl-CoA. (R)-3-Hydroxybutanoyl-CoA <=> Crotonoyl-CoA + H2O (R03027, EC 4.2.1.55). Catalysed by 3-hydroxybutyryl-CoA dehydratase: CHR53_02825, CHR53_21220.
- (2S)-Ethylmalonyl-CoA <=> (2R)-Ethylmalonyl-CoA (R09979, EC 5.1.99.1). Catalysed by methylmalonyl-CoA/ethylmalonyl-CoA epimerase: mce.
- Hydrogen peroxide => Oxygen. 2 Hydrogen peroxide <=> Oxygen + 2 H2O (R00009, EC 1.11.1.6). Catalysed by catalase: CHR53_11155, CHR53_24820.
- Glyoxylate + L-Glutamate => 2-Oxoglutarate + Glycine. Glycine + 2-Oxoglutarate <=> Glyoxylate + L-Glutamate (R00372, EC 2.6.1.44). Catalysed by alanine-glyoxylate transaminase / serine-glyoxylate transaminase / serine-pyruvate transaminase: CHR53_08510.
- Glyoxylate => Glycine. L-Alanine + Glyoxylate <=> Pyruvate + Glycine (R00369, EC 2.6.1.44). Catalysed by alanine-glyoxylate transaminase / serine-glyoxylate transaminase / serine-pyruvate transaminase: CHR53_08510.
- Glycine => L-Serine. 5,10-Methylenetetrahydrofolate + Glycine + H2O <=> Tetrahydrofolate + L-Serine (R00945, EC 2.1.2.1). Catalysed by glycine hydroxymethyltransferase: glyA (CHR53_16490), CHR53_27085.
- L-Serine + Glyoxylate <=> Hydroxypyruvate + Glycine (R00588, EC 2.6.1.45). Catalysed by alanine-glyoxylate transaminase / serine-glyoxylate transaminase / serine-pyruvate transaminase: CHR53_08510.
- (S)-Malate <=> Pyruvate. (S)-Malate + NAD+ <=> Pyruvate + CO2 + NADH + H+ (R00214, EC 1.1.1.38). Catalysed by malate dehydrogenase (oxaloacetate-decarboxylating): CHR53_21270.
- Acetate => Acetyl-CoA. ATP + Acetate + CoA <=> AMP + Diphosphate + Acetyl-CoA (R00235, EC 6.2.1.1). Catalysed by acetyl-CoA synthetase: CHR53_21395, CHR53_21450.
- Formate + Tetrahydrofolate => 10-Formyltetrahydrofolate. Tetrahydrofolate + Formate + ATP <=> ADP + Orthophosphate + 10-Formyltetrahydrofolate (R00943, EC 6.3.4.3). Catalysed by formate--tetrahydrofolate ligase: CHR53_18440.
- 10-Formyltetrahydrofolate => 5,10-Methenyltetrahydrofolate. 5,10-Methenyltetrahydrofolate + H2O <=> 10-Formyltetrahydrofolate + H+ (R01655, EC 3.5.4.9). Catalysed by methylenetetrahydrofolate dehydrogenase (NADP+) / methenyltetrahydrofolate cyclohydrolase: CHR53_19500.
- 5,10-Methenyltetrahydrofolate => 5,10-Methylenetetrahydrofolate. 5,10-Methylenetetrahydrofolate + NADP+ <=> 5,10-Methenyltetrahydrofolate + NADPH (R01220, EC 1.5.1.5). Catalysed by methylenetetrahydrofolate dehydrogenase (NADP+) / methenyltetrahydrofolate cyclohydrolase: CHR53_19500.
- Propanoyl-CoA => Propenoyl-CoA. Electron-transferring flavoprotein + Propanoyl-CoA <=> Reduced electron-transferring flavoprotein + Propenoyl-CoA (R04432, EC 1.3.8.1). Catalysed by butyryl-CoA dehydrogenase: CHR53_27210.
- 3-Oxopropanoate => Acetyl-CoA. 3-Oxopropanoate + CoA + NAD+ <=> Acetyl-CoA + CO2 + NADH + H+ (R00705, EC 1.2.1.18, 1.2.1.27). Catalysed by malonate-semialdehyde dehydrogenase (acetylating) / methylmalonate-semialdehyde dehydrogenase: mmsA (CHR53_13780).
- 3-Oxopropanoate => Acetyl-CoA. 3-Oxopropanoate + CoA + NADP+ <=> Acetyl-CoA + CO2 + NADPH + H+ (R00706, EC 1.2.1.18). Catalysed by malonate-semialdehyde dehydrogenase (acetylating) / methylmalonate-semialdehyde dehydrogenase: mmsA.
- Oxaloacetate => Phosphoenolpyruvate. ATP + Oxaloacetate <=> ADP + Phosphoenolpyruvate + CO2 (R00341, EC 4.1.1.49). Catalysed by phosphoenolpyruvate carboxykinase (ATP): pckA (CHR53_21705).
- D-Ribose 5-phosphate <=> 5-Phospho-alpha-D-ribose 1-diphosphate. ATP + D-Ribose 5-phosphate <=> AMP + 5-Phospho-alpha-D-ribose 1-diphosphate (R01049, EC 2.7.6.1). Catalysed by ribose-phosphate pyrophosphokinase: CHR53_00305, CHR53_13835.
- 2-Oxoglutarate <=> L-Glutamate. L-Glutamate + NADP+ + H2O <=> 2-Oxoglutarate + Ammonia + NADPH + H+ (R00248, EC 1.4.1.3). Catalysed by glutamate dehydrogenase (NAD(P)+): CHR53_02155.
- (Z)-But-2-ene-1,2,3-tricarboxylate <=> (2S,3R)-3-Hydroxybutane-1,2,3-tricarboxylate. (2S,3R)-3-Hydroxybutane-1,2,3-tricarboxylate <=> (Z)-But-2-ene-1,2,3-tricarboxylate + H2O (R04425, EC 4.2.1.99). Catalysed by aconitate hydratase A / 2-methylisocitrate dehydratase: acnA.
- D-Glyceraldehyde => D-Glycerate. D-Glyceraldehyde + H2O + Oxidized ferredoxin <=> D-Glycerate + H+ + Reduced ferredoxin (R08571, EC 1.2.7.5). Catalysed by aldehyde:ferredoxin oxidoreductase: CHR53_08065.
- Pyruvate => Acetyl-CoA. Pyruvate + CoA + NAD+ <=> Acetyl-CoA + CO2 + NADH + H+ (R00209, EC 1.2.1.104). Catalysed by pyruvate dehydrogenase E1 component subunit alpha: pdhA (CHR53_08890); pyruvate dehydrogenase E1 component subunit beta: CHR53_08895; dihydrolipoyl dehydrogenase: lpdA; pyruvate dehydrogenase E2 component (dihydrolipoyllysine-residue acetyltransferase): CHR53_08900, CHR53_13930.
- Butanoyl-CoA => Crotonoyl-CoA. Butanoyl-CoA + FAD <=> FADH2 + Crotonoyl-CoA (R01175, EC 1.3.8.1). Catalysed by butyryl-CoA dehydrogenase: CHR53_27210.
- (S)-3-Hydroxybutanoyl-CoA <=> Acetoacetyl-CoA. (S)-3-Hydroxybutanoyl-CoA + NADP+ <=> Acetoacetyl-CoA + NADPH + H+ (R01976, EC 1.1.1.157). Catalysed by 3-hydroxybutyryl-CoA dehydrogenase: CHR53_20295, CHR53_26340, CHR53_27220.
- 2-Oxoglutarate => Succinyl-CoA. 2-Oxoglutarate + CoA + NAD+ <=> Succinyl-CoA + CO2 + NADH + H+ (R08549, EC 1.2.1.105). Catalysed by 2-oxoglutarate dehydrogenase E1 component: CHR53_18005; dihydrolipoyl dehydrogenase: lpdA; 2-oxoglutarate dehydrogenase E2 component (dihydrolipoamide succinyltransferase): CHR53_18000.
- alpha-D-Glucose 6-phosphate <=> beta-D-Fructose 6-phosphate (R02740, EC 5.3.1.9). Catalysed by glucose-6-phosphate isomerase: CHR53_10830, CHR53_22490.
- L-Serine => Ammonia + Pyruvate. L-Serine <=> Pyruvate + Ammonia (R00220, EC 4.3.1.17, 4.3.1.19). Catalysed by L-serine dehydratase: sdaAB (CHR53_09505), sdaAA (CHR53_09510); threonine dehydratase: CHR53_12520.
- Formate => CO2. Formate + NAD+ <=> H+ + CO2 + NADH (R00519, EC 1.17.1.9). Catalysed by formate dehydrogenase major subunit: CHR53_15870; formate dehydrogenase iron-sulfur subunit: CHR53_27380; formate dehydrogenase subunit gamma: CHR53_27375.
- D-Gluconic acid => 6-Phospho-D-gluconate. ATP + D-Gluconic acid <=> ADP + 6-Phospho-D-gluconate (R01737, EC 2.7.1.12). Catalysed by gluconokinase: CHR53_07485.
- Formaldehyde => Formate. Formaldehyde + NAD+ + H2O <=> Formate + NADH + H+ (R00604, EC 1.2.1.46). Catalysed by glutathione-independent formaldehyde dehydrogenase: fdhA (CHR53_24255).
- Formaldehyde => Formate. S-(Hydroxymethyl)glutathione + NAD+ <=> S-Formylglutathione + NADH + H+ (R06983, EC 1.1.1.284). Catalysed by S-(hydroxymethyl)glutathione dehydrogenase / alcohol dehydrogenase: CHR53_14465.
- Formamide => Formate + Ammonia. Formamide + H2O <=> Formate + Ammonia (R00524, EC 3.5.1.49). Catalysed by formamidase: CHR53_04065.

[Modules complete in this genome]
- Serine biosynthesis, glycerate-3P => serine (M00020)
- Cysteine biosynthesis, serine => cysteine (M00021)
- Formaldehyde assimilation, ribulose monophosphate pathway (M00345)
- Citrate cycle, first carbon oxidation, oxaloacetate => 2-oxoglutarate (M00010)
- Citrate cycle, second carbon oxidation, 2-oxoglutarate => oxaloacetate (M00011)
- Glyoxylate cycle (M00012)
- Glycolysis, core module involving three-carbon compounds (M00002)
- Pentose phosphate pathway (Pentose phosphate cycle) (M00004)
- PRPP biosynthesis, ribose-5P => PRPP (M00005)
- Pentose phosphate pathway, oxidative phase, glucose-6P => ribulose-5P (M00006)
- Glycolysis (Embden-Meyerhof pathway), glucose => pyruvate (M00001)
- Pentose phosphate pathway, non-oxidative phase, fructose-6P => ribose-5P (M00007)
- Citrate cycle (TCA cycle, Krebs cycle) (M00009)
- Glycine cleavage system (M00621)
- Phosphate acetyltransferase-acetate kinase pathway, acetyl-CoA => acetate (M00579)
- Pentose phosphate pathway, archaea, fructose-6P => ribose-5P (M00580)
- Pyruvate oxidation, pyruvate => acetyl-CoA (M00307)
